Biosynthesis of cofactors - Burkholderia oklahomensis EO147 (part 2 of 2)
KEGG pathway bok01240
Organism: Burkholderia oklahomensis EO147 (Prokaryotes > Bacteria > Betaproteobacteria > Burkholderia)
Derived from the reference map by orthology, which does not show that the pathway is active here.

Cobalamin biosynthesis, anaerobic, uroporphyrinogen III => sirohydrochlorin => cobyrinate a,c-diamide (module M00924, partly present)
10) Cobalt-dihydro-precorrin 6 => Cobalt-precorrin 7. Cobalt-dihydro-precorrin 6 + S-Adenosyl-L-methionine <=> Cobalt-precorrin 7 + S-Adenosyl-L-homocysteine + CO2 (R07774, EC 2.1.1.196). Catalysed by precorrin-6B C5,15-methyltransferase / cobalt-precorrin-6B C5,C15-methyltransferase: cbiT (DM82_1297).
11) Cobalt-precorrin 7 => Cobalt-precorrin 8. Cobalt-precorrin 7 + S-Adenosyl-L-methionine <=> Cobalt-precorrin 8 + S-Adenosyl-L-homocysteine (R07775, EC 2.1.1.289). Catalysed by precorrin-6B C5,15-methyltransferase / cobalt-precorrin-6B C5,C15-methyltransferase: cbiT.
12) Cobalt-precorrin 8 <=> Cobyrinate (R05814, EC 5.4.99.60). Catalysed by precorrin-8X/cobalt-precorrin-8 methylmutase: DM82_1295.
13) Cobyrinate => Cob(II)yrinate a,c diamide. Cobyrinate + 2 L-Glutamine + 2 ATP + 2 H2O <=> Cob(II)yrinate a,c diamide + 2 L-Glutamate + 2 ADP + 2 Orthophosphate (R05815, EC 6.3.5.11). Catalysed by cobyrinic acid a,c-diamide synthase: DM82_1276.

Cobalamin biosynthesis, aerobic, uroporphyrinogen III => precorrin 2 => cobyrinate a,c-diamide (module M00925, partly present)
1) Uroporphyrinogen III => Precorrin 2. Reaction R03194 (cobA, DM82_446), as in step 1 of module M00924.
2) Precorrin 2 => Precorrin 3A. S-Adenosyl-L-methionine + Precorrin 2 <=> S-Adenosyl-L-homocysteine + Precorrin 3A + H+ (R03948, EC 2.1.1.130). Catalysed by precorrin-2/cobalt-factor-2 C20-methyltransferase: cobI.
3) Precorrin 3A => Precorrin 3B. Precorrin 3A + Oxygen + NADH + H+ <=> Precorrin 3B + NAD+ + H2O (R05217, EC 1.14.13.83). Catalysed by precorrin-3B synthase: cobG (DM82_1296).
4) Precorrin 3B => Precorrin 4. S-Adenosyl-L-methionine + Precorrin 3B <=> S-Adenosyl-L-homocysteine + Precorrin 4 (R05180, EC 2.1.1.131). Catalysed by cobalt-precorrin 5A hydrolase / cobalt-factor III methyltransferase / precorrin-3B C17-methyltransferase: cobJ.
5) Precorrin 4 => Precorrin 5. S-Adenosyl-L-methionine + Precorrin 4 <=> S-Adenosyl-L-homocysteine + Precorrin 5 (R05181, EC 2.1.1.133). Catalysed by precorrin-4/cobalt-precorrin-4 C11-methyltransferase: cobM.
6) Precorrin 5 => Precorrin 6X. Reaction R05219. No gene is listed for this step.
7) Precorrin 6X => Precorrin 6Y. Precorrin 6Y + NADP+ <=> Precorrin 6X + NADPH + H+ (R05150, EC 1.3.1.54). Catalysed by precorrin-6A/cobalt-precorrin-6A reductase: DM82_1299.
8) Precorrin 6Y => Precorrin 8X. 2 S-Adenosyl-L-methionine + Precorrin 6Y <=> 2 S-Adenosyl-L-homocysteine + Precorrin 8X + CO2 (R05149, EC 2.1.1.132). Catalysed by precorrin-6B C5,15-methyltransferase / cobalt-precorrin-6B C5,C15-methyltransferase: cbiT.
9) Precorrin 8X <=> Hydrogenobyrinate (R05177, EC 5.4.99.61). Catalysed by precorrin-8X/cobalt-precorrin-8 methylmutase: DM82_1295.
10) Hydrogenobyrinate => Hydrogenobyrinate a,c diamide. Hydrogenobyrinate + 2 L-Glutamine + 2 ATP + 2 H2O <=> Hydrogenobyrinate a,c diamide + 2 Orthophosphate + 2 L-Glutamate + 2 ADP (R05224, EC 6.3.5.9). Catalysed by cobyrinic acid a,c-diamide synthase: DM82_1276.
11) Hydrogenobyrinate a,c diamide => Cob(II)yrinate a,c diamide. Hydrogenobyrinate a,c diamide + Cobalt ion + ATP + H2O <=> Cob(II)yrinate a,c diamide + Orthophosphate + ADP + H+ (R05227, EC 6.6.1.2). Catalysed by cobaltochelatase CobN: cobN (DM82_1282).

Pimeloyl-ACP biosynthesis, BioC-BioH pathway, malonyl-ACP => pimeloyl-ACP (module M00572, partly present)
1) Malonyl-[acyl-carrier protein] => Malonyl-[acp] methyl ester. S-Adenosyl-L-methionine + Malonyl-[acyl-carrier protein] <=> S-Adenosyl-L-homocysteine + Malonyl-[acp] methyl ester (R09543, EC 2.1.1.197). Catalysed by malonyl-CoA O-methyltransferase: DM82_3666.
2) Malonyl-[acp] methyl ester => 3-Ketoglutaryl-[acp] methyl ester. Malonyl-[acp] methyl ester + Malonyl-[acyl-carrier protein] <=> 3-Ketoglutaryl-[acp] methyl ester + CO2 + Acyl-carrier protein (R10115, EC 2.3.1.179). Catalysed by 3-oxoacyl-[acyl-carrier-protein] synthase II: fabF (DM82_2058), DM82_2183.
3) 3-Ketoglutaryl-[acp] methyl ester => 3-Hydroxyglutaryl-[acp] methyl ester. 3-Ketoglutaryl-[acp] methyl ester + NADPH + H+ <=> 3-Hydroxyglutaryl-[acp] methyl ester + NADP+ (R10116, EC 1.1.1.100). Catalysed by 3-oxoacyl-[acyl-carrier protein] reductase: DM82_1683, fabG (DM82_2060), DM82_449, DM82_5039, DM82_5433, DM82_576, DM82_6335.
4) 3-Hydroxyglutaryl-[acp] methyl ester => Enoylglutaryl-[acp] methyl ester. 3-Hydroxyglutaryl-[acp] methyl ester <=> Enoylglutaryl-[acp] methyl ester + H2O (R10117, EC 4.2.1.59). Catalysed by 3-hydroxyacyl-[acyl-carrier-protein] dehydratase: fabZ (DM82_1732).
5) Enoylglutaryl-[acp] methyl ester => Glutaryl-[acp] methyl ester. Enoylglutaryl-[acp] methyl ester + NADPH + H+ <=> Glutaryl-[acp] methyl ester + NADP+ (R10118, EC 1.3.1.10). Catalysed by enoyl-[acyl-carrier protein] reductase I: DM82_1793, DM82_4814.
6) Glutaryl-[acp] methyl ester => 3-Ketopimeloyl-[acp] methyl ester. Glutaryl-[acp] methyl ester + Malonyl-[acyl-carrier protein] <=> 3-Ketopimeloyl-[acp] methyl ester + CO2 + Acyl-carrier protein (R10119, EC 2.3.1.179). Catalysed by 3-oxoacyl-[acyl-carrier-protein] synthase II: fabF, DM82_2183.
7) 3-Ketopimeloyl-[acp] methyl ester => 3-Hydroxypimeloyl-[acp] methyl ester. 3-Ketopimeloyl-[acp] methyl ester + NADPH + H+ <=> 3-Hydroxypimeloyl-[acp] methyl ester + NADP+ (R10120, EC 1.1.1.100). Catalysed by 3-oxoacyl-[acyl-carrier protein] reductase: DM82_1683, fabG, DM82_449, DM82_5039, DM82_5433, DM82_576, DM82_6335.
8) 3-Hydroxypimeloyl-[acp] methyl ester => Enoylpimeloyl-[acp] methyl ester. 3-Hydroxypimeloyl-[acp] methyl ester <=> Enoylpimeloyl-[acp] methyl ester + H2O (R10121, EC 4.2.1.59). Catalysed by 3-hydroxyacyl-[acyl-carrier-protein] dehydratase: fabZ.
9) Enoylpimeloyl-[acp] methyl ester => Pimeloyl-[acyl-carrier protein] methyl ester. Enoylpimeloyl-[acp] methyl ester + NADPH + H+ <=> Pimeloyl-[acyl-carrier protein] methyl ester + NADP+ (R10122, EC 1.3.1.10). Catalysed by enoyl-[acyl-carrier protein] reductase I: DM82_1793, DM82_4814.
10) Pimeloyl-[acyl-carrier protein] methyl ester => Pimeloyl-[acyl-carrier protein]. Reaction R09725. No gene is listed for this step.

Riboflavin biosynthesis, plants and bacteria, GTP => riboflavin/FMN/FAD (module M00125, partly present)
1) GTP => 2,5-Diamino-6-(5-phospho-D-ribosylamino)pyrimidin-4(3H)-one. GTP + 4 H2O <=> Formate + 2,5-Diamino-6-(5-phospho-D-ribosylamino)pyrimidin-4(3H)-one + 2 Orthophosphate (R00425, EC 3.5.4.25). Catalysed by GTP cyclohydrolase II: ribA (DM82_5057), DM82_5293; 3,4-dihydroxy 2-butanone 4-phosphate synthase / GTP cyclohydrolase II: ribB (DM82_2259).
2) 2,5-Diamino-6-(5-phospho-D-ribosylamino)pyrimidin-4(3H)-one => 5-Amino-6-(5'-phosphoribosylamino)uracil. 2,5-Diamino-6-(5-phospho-D-ribosylamino)pyrimidin-4(3H)-one + H2O <=> 5-Amino-6-(5'-phosphoribosylamino)uracil + Ammonia (R03459, EC 3.5.4.26). Catalysed by diaminohydroxyphosphoribosylaminopyrimidine deaminase / 5-amino-6-(5-phosphoribosylamino)uracil reductase: ribD (DM82_2254), ribD (DM82_5297).
3) 5-Amino-6-(5'-phosphoribosylamino)uracil => 5-Amino-6-(5'-phospho-D-ribitylamino)uracil. 5-Amino-6-(5'-phospho-D-ribitylamino)uracil + NADP+ <=> 5-Amino-6-(5'-phosphoribosylamino)uracil + NADPH + H+ (R03458, EC 1.1.1.193). Catalysed by diaminohydroxyphosphoribosylaminopyrimidine deaminase / 5-amino-6-(5-phosphoribosylamino)uracil reductase: ribD.
4) 5-Amino-6-(5'-phospho-D-ribitylamino)uracil => 5-Amino-6-(1-D-ribitylamino)uracil. Reaction R07280. No gene is listed for this step.
5) New starting compound: D-Ribulose 5-phosphate => L-3,4-Dihydroxybutan-2-one 4-phosphate. D-Ribulose 5-phosphate <=> L-3,4-Dihydroxybutan-2-one 4-phosphate + Formate (R07281, EC 4.1.99.12). Catalysed by 3,4-dihydroxy 2-butanone 4-phosphate synthase: ribB (DM82_108); 3,4-dihydroxy 2-butanone 4-phosphate synthase / GTP cyclohydrolase II: ribB.
6) 5-Amino-6-(1-D-ribitylamino)uracil + L-3,4-Dihydroxybutan-2-one 4-phosphate => 6,7-Dimethyl-8-(D-ribityl)lumazine. 5-Amino-6-(1-D-ribitylamino)uracil + L-3,4-Dihydroxybutan-2-one 4-phosphate <=> 6,7-Dimethyl-8-(D-ribityl)lumazine + 2 H2O + Orthophosphate (R04457, EC 2.5.1.78). Catalysed by 6,7-dimethyl-8-ribityllumazine synthase: ribH (DM82_2260), DM82_5469.
7) 6,7-Dimethyl-8-(D-ribityl)lumazine => Riboflavin. 2 6,7-Dimethyl-8-(D-ribityl)lumazine <=> Riboflavin + 5-Amino-6-(1-D-ribitylamino)uracil (R00066, EC 2.5.1.9). Catalysed by riboflavin synthase: ribE (DM82_2255).
8) Riboflavin => FMN. ATP + Riboflavin <=> ADP + FMN (R00549, EC 2.7.1.26). Catalysed by riboflavin kinase / FMN adenylyltransferase: ribF (DM82_298).
9) FMN => FAD. ATP + FMN <=> Diphosphate + FAD (R00161, EC 2.7.7.2). Catalysed by riboflavin kinase / FMN adenylyltransferase: ribF.

De novo pyrimidine biosynthesis, glutamine (+ PRPP) => UMP (module M00051, partly present)
1) L-Glutamine => Carbamoyl phosphate. 2 ATP + L-Glutamine + HCO3- + H2O <=> 2 ADP + Orthophosphate + L-Glutamate + Carbamoyl phosphate (R00575, EC 6.3.5.5). Catalysed by carbamoyl-phosphate synthase large subunit: carB (DM82_793); carbamoyl-phosphate synthase small subunit: carA (DM82_791).
2) Carbamoyl phosphate => N-Carbamoyl-L-aspartate. Carbamoyl phosphate + L-Aspartate <=> Orthophosphate + N-Carbamoyl-L-aspartate (R01397, EC 2.1.3.2). Catalysed by aspartate carbamoyltransferase catalytic subunit: pyrB (DM82_2352), pyrB (DM82_5340).
3) N-Carbamoyl-L-aspartate => (S)-Dihydroorotate. (S)-Dihydroorotate + H2O <=> N-Carbamoyl-L-aspartate (R01993, EC 3.5.2.3). Catalysed by dihydroorotase: pyrC (DM82_2351), pyrC (DM82_2581).
4) (S)-Dihydroorotate => Orotate. (S)-Dihydroorotate + Quinone <=> Orotate + Hydroquinone (R01868, EC 1.3.5.2). Catalysed by dihydroorotate dehydrogenase: pyrD (DM82_1081). Alternatively: (S)-Dihydroorotate + NAD+ <=> Orotate + H+ + NADH (R01869, EC 1.3.1.14). Catalysed by dihydroorotate dehydrogenase electron transfer subunit: DM82_4898; dihydroorotate dehydrogenase (NAD+) catalytic subunit: DM82_4899.
5) Orotate + 5-Phospho-alpha-D-ribose 1-diphosphate => Orotidine 5'-phosphate. Orotidine 5'-phosphate + Diphosphate <=> Orotate + 5-Phospho-alpha-D-ribose 1-diphosphate (R01870, EC 2.4.2.10). Catalysed by orotate phosphoribosyltransferase: pyrE (DM82_2957).
6) Orotidine 5'-phosphate => UMP. Orotidine 5'-phosphate <=> UMP + CO2 (R00965, EC 4.1.1.23). Catalysed by orotidine-5'-phosphate decarboxylase: pyrF (DM82_2626).

NAD biosynthesis, tryptophan => quinolinate => NAD (module M00912, partly present)
1) L-Tryptophan => L-Formylkynurenine. L-Tryptophan + Oxygen <=> L-Formylkynurenine (R00678, EC 1.13.11.11). Catalysed by tryptophan 2,3-dioxygenase: kynA (DM82_235).
2) L-Formylkynurenine => L-Kynurenine. L-Formylkynurenine + H2O <=> Formate + L-Kynurenine (R01959, EC 3.5.1.9). Catalysed by arylformamidase: catC (DM82_6187); arylformamidase: kynB (DM82_237).
3) L-Kynurenine => 3-Hydroxy-L-kynurenine. Reaction R01960. No gene is listed for this step.
4) 3-Hydroxy-L-kynurenine => 3-Hydroxyanthranilate. 3-Hydroxy-L-kynurenine + H2O <=> 3-Hydroxyanthranilate + L-Alanine (R02668, EC 3.7.1.3). Catalysed by kynureninase: kynU (DM82_236).
5) 3-Hydroxyanthranilate => 2-Amino-3-carboxymuconate semialdehyde. Reaction R02665. No gene is listed for this step.
6) 2-Amino-3-carboxymuconate semialdehyde => Quinolinate. Quinolinate + H2O <=> 2-Amino-3-carboxymuconate semialdehyde (R04293). Non-enzymatic.
7) Quinolinate => Nicotinate D-ribonucleotide. Reaction R03348 (nadC), as in step 3 of module M00115.
8) Nicotinate D-ribonucleotide => Deamino-NAD+. Reaction R03005 (nadD), as in step 4 of module M00115.
9) Deamino-NAD+ => NAD+. Reaction R00189 (nadE), as in step 5 of module M00115. Alternatively: Reaction R00257 (nadE), as in step 5 of module M00115.

Thiamine biosynthesis, prokaryotes, AIR (+ DXP/glycine) => TMP/TPP (module M00895, partly present)
1) Sulfur-carrier protein => Adenylyl-[sulfur-carrier protein]. Reaction R07459. No gene is listed for this step.
2) Adenylyl-[sulfur-carrier protein] => Thiocarboxy-[sulfur-carrier protein]. Reaction R07461. No gene is listed for this step.
3) New starting compound: Glycine => Iminoglycine. Glycine + Oxygen <=> Iminoglycine + Hydrogen peroxide (R07463, EC 1.4.3.19). Catalysed by glycine oxidase: DM82_2853.
4) 1-Deoxy-D-xylulose 5-phosphate + Iminoglycine + Thiocarboxy-[sulfur-carrier protein] => 2-[(2R,5Z)-2-Carboxy-4-methylthiazol-5(2H)-ylidene]ethyl phosphate. 1-Deoxy-D-xylulose 5-phosphate + Iminoglycine + Thiocarboxy-[sulfur-carrier protein] <=> 2-[(2R,5Z)-2-Carboxy-4-methylthiazol-5(2H)-ylidene]ethyl phosphate + Sulfur-carrier protein + 2 H2O (R10247, EC 2.8.1.10). Catalysed by thiazole synthase: DM82_2851.
5) 2-[(2R,5Z)-2-Carboxy-4-methylthiazol-5(2H)-ylidene]ethyl phosphate => 2-(2-Carboxy-4-methylthiazol-5-yl)ethyl phosphate. Reaction R09977. No gene is listed for this step.
6) New starting compound: Aminoimidazole ribotide => 4-Amino-2-methyl-5-(phosphooxymethyl)pyrimidine. Aminoimidazole ribotide + S-Adenosyl-L-methionine <=> 4-Amino-2-methyl-5-(phosphooxymethyl)pyrimidine + 5'-Deoxyadenosine + L-Methionine + Formate + CO (R03472, EC 4.1.99.17). Catalysed by phosphomethylpyrimidine synthase: thiC (DM82_712).
7) 4-Amino-2-methyl-5-(phosphooxymethyl)pyrimidine => 4-Amino-5-hydroxymethyl-2-methylpyrimidine diphosphate. ATP + 4-Amino-2-methyl-5-(phosphooxymethyl)pyrimidine <=> ADP + 4-Amino-5-hydroxymethyl-2-methylpyrimidine diphosphate (R04509, EC 2.7.4.7). Catalysed by hydroxymethylpyrimidine/phosphomethylpyrimidine kinase: thiD (DM82_1765), DM82_2358, thiD (DM82_5266).
8) 4-Amino-5-hydroxymethyl-2-methylpyrimidine diphosphate + 2-(2-Carboxy-4-methylthiazol-5-yl)ethyl phosphate => Thiamin monophosphate. 4-Amino-5-hydroxymethyl-2-methylpyrimidine diphosphate + 2-(2-Carboxy-4-methylthiazol-5-yl)ethyl phosphate <=> Thiamin monophosphate + Diphosphate + CO2 (R10712, EC 2.5.1.3). Catalysed by thiamine-phosphate pyrophosphorylase: thiE (DM82_2850), DM82_6068.
9) Thiamin monophosphate => Thiamin diphosphate. ATP + Thiamin monophosphate <=> ADP + Thiamin diphosphate (R00617, EC 2.7.4.16). Catalysed by thiamine-monophosphate kinase: thiL (DM82_2622).

Pyridoxal phosphate biosynthesis, erythrose-4P => pyridoxal-P (module M00124, partly present)
1) D-Erythrose 4-phosphate <=> 4-Phospho-D-erythronate. Reaction R01825. No gene is listed for this step.
2) 4-Phospho-D-erythronate <=> 2-Oxo-3-hydroxy-4-phosphobutanoate. Reaction R04210. No gene is listed for this step.
3) 2-Oxo-3-hydroxy-4-phosphobutanoate <=> O-Phospho-4-hydroxy-L-threonine. O-Phospho-4-hydroxy-L-threonine + 2-Oxoglutarate <=> 2-Oxo-3-hydroxy-4-phosphobutanoate + L-Glutamate (R05085, EC 2.6.1.52). Catalysed by phosphoserine aminotransferase: serC (DM82_1807), serC (DM82_2144).
4) O-Phospho-4-hydroxy-L-threonine => 2-Amino-3-oxo-4-phosphonooxybutyrate. O-Phospho-4-hydroxy-L-threonine + NAD+ <=> 2-Amino-3-oxo-4-phosphonooxybutyrate + NADH + H+ (R05681, EC 1.1.1.262). Catalysed by 4-hydroxythreonine-4-phosphate dehydrogenase: pdxA (DM82_88).
5) 2-Amino-3-oxo-4-phosphonooxybutyrate => 3-Amino-2-oxopropyl phosphate. 2-Amino-3-oxo-4-phosphonooxybutyrate <=> 3-Amino-2-oxopropyl phosphate + CO2 (R07406, EC 1.1.1.262). Catalysed by 4-hydroxythreonine-4-phosphate dehydrogenase: pdxA.
6) 3-Amino-2-oxopropyl phosphate => Pyridoxine phosphate. 3-Amino-2-oxopropyl phosphate + 1-Deoxy-D-xylulose 5-phosphate <=> Pyridoxine phosphate + Orthophosphate + 2 H2O (R05838, EC 2.6.99.2). Catalysed by pyridoxine 5-phosphate synthase: pdxJ (DM82_2046).
7) Pyridoxine phosphate => Pyridoxal phosphate. Pyridoxine phosphate + Oxygen <=> Hydrogen peroxide + Pyridoxal phosphate (R00278, EC 1.4.3.5). Catalysed by pyridoxamine 5'-phosphate oxidase: pdxH (DM82_243).

C1-unit interconversion, prokaryotes (module M00140, partly present)
1) Tetrahydrofolate => 5,10-Methylenetetrahydrofolate. 5,10-Methylenetetrahydrofolate + Glycine + H2O <=> Tetrahydrofolate + L-Serine (R00945, EC 2.1.2.1). Catalysed by glycine hydroxymethyltransferase: DM82_2426, glyA2 (DM82_4651).
2) 5,10-Methylenetetrahydrofolate <=> 5,10-Methenyltetrahydrofolate. 5,10-Methylenetetrahydrofolate + NADP+ <=> 5,10-Methenyltetrahydrofolate + NADPH (R01220, EC 1.5.1.5). Catalysed by methylenetetrahydrofolate dehydrogenase (NADP+) / methenyltetrahydrofolate cyclohydrolase: DM82_1907.
3) 5,10-Methenyltetrahydrofolate <=> 10-Formyltetrahydrofolate. 5,10-Methenyltetrahydrofolate + H2O <=> 10-Formyltetrahydrofolate + H+ (R01655, EC 3.5.4.9). Catalysed by methylenetetrahydrofolate dehydrogenase (NADP+) / methenyltetrahydrofolate cyclohydrolase: DM82_1907.
4) 10-Formyltetrahydrofolate => Tetrahydrofolate. Reaction R00943. No gene is listed for this step.

Further reactions
* Demethylmenaquinol => Menaquinol. Demethylmenaquinol + S-Adenosyl-L-methionine <=> Menaquinol + S-Adenosyl-L-homocysteine (R09736, EC 2.1.1.163). Catalysed by demethylmenaquinone methyltransferase / 2-methoxy-6-polyprenyl-1,4-benzoquinol methylase: DM82_65.
* Coproporphyrin III => Fe-coproporphyrin III. Fe-coproporphyrin III + 2 H+ <=> Coproporphyrin III + Fe2+ (R11329, EC 4.99.1.9). Catalysed by protoporphyrin/coproporphyrin ferrochelatase: hemH.
* D-Glucose 1-phosphate => UDP-glucose. UTP + D-Glucose 1-phosphate <=> Diphosphate + UDP-glucose (R00289, EC 2.7.7.9). Catalysed by UTP--glucose-1-phosphate uridylyltransferase: galU (DM82_2438), galU (DM82_5929), galU (DM82_961).
* UDP-glucose => UDP-glucuronate. UDP-glucose + H2O + 2 NAD+ <=> UDP-glucuronate + 2 NADH + 2 H+ (R00286, EC 1.1.1.22). Catalysed by UDPglucose 6-dehydrogenase: DM82_2136, DM82_6109.
* L-Gulonate => L-Gulono-1,4-lactone. L-Gulono-1,4-lactone + H2O <=> L-Gulonate (R02933, EC 3.1.1.17). Catalysed by gluconolactonase: DM82_3919.
* Thiamin monophosphate => Thiamine. Thiamin monophosphate + H2O <=> Thiamine + Orthophosphate (R02135, EC 3.1.3.1). Catalysed by alkaline phosphatase: DM82_3575, DM82_3576.
* 3-Aminopropanal => beta-Alanine. 3-Aminopropanal + NAD+ + H2O <=> beta-Alanine + NADH + H+ (R00904, EC 1.2.1.3). Catalysed by aldehyde dehydrogenase (NAD+): DM82_1437, DM82_450.
* 8-Amino-7-(carboxyamino)nonanoate => Dethiobiotin. 8-Amino-7-(carboxyamino)nonanoate + ATP <=> Dethiobiotin + ADP + Orthophosphate (R12934, EC 6.3.3.3). Catalysed by dethiobiotin synthetase: bioD.
* Chorismate => 4-Amino-4-deoxychorismate. Chorismate + L-Glutamine <=> 4-Amino-4-deoxychorismate + L-Glutamate (R01716, EC 2.6.1.85). Catalysed by para-aminobenzoate synthetase / 4-amino-4-deoxychorismate lyase: DM82_2495.
* 4-Amino-4-deoxychorismate => 4-Aminobenzoate. 4-Amino-4-deoxychorismate <=> 4-Aminobenzoate + Pyruvate (R05553, EC 4.1.3.38). Catalysed by para-aminobenzoate synthetase / 4-amino-4-deoxychorismate lyase: DM82_2495.
* Phylloquinone => Phylloquinol. Phylloquinone + NADH + H+ <=> Phylloquinol + NAD+ (R03816, EC 1.6.5.2). Catalysed by NAD(P)H dehydrogenase (quinone): DM82_2959, wrbA (DM82_976).
* Heme => Heme O. Heme + H2O + trans,trans-Farnesyl diphosphate <=> Heme O + Diphosphate (R07411, EC 2.5.1.141). Catalysed by heme o synthase: cyoE (DM82_3677).
* Heme O => Heme A. Heme O + H2O + 2 Acceptor <=> Heme A + 2 Reduced acceptor (R07412, EC 1.17.99.9). Catalysed by heme a synthase: DM82_3676.
* GTP => 7,8-Dihydroneopterin 3'-triphosphate. GTP + H2O <=> 7,8-Dihydroneopterin 3'-triphosphate + Formate (R00424, EC 3.5.4.16). Catalysed by GTP cyclohydrolase IA: folE; GTP cyclohydrolase IB: folE2.
* 7,8-Dihydroneopterin 3'-triphosphate => 6-Pyruvoyltetrahydropterin. 7,8-Dihydroneopterin 3'-triphosphate <=> 6-Pyruvoyltetrahydropterin + Triphosphate (R04286, EC 4.2.3.12). Catalysed by 6-pyruvoyltetrahydropterin/6-carboxytetrahydropterin synthase: queD (DM82_3364).
* 4-Methyl-5-(2-phosphooxyethyl)thiazole + 4-Amino-5-hydroxymethyl-2-methylpyrimidine diphosphate => Thiamin monophosphate. 4-Amino-5-hydroxymethyl-2-methylpyrimidine diphosphate + 4-Methyl-5-(2-phosphooxyethyl)thiazole <=> Diphosphate + Thiamin monophosphate (R03223, EC 2.5.1.3). Catalysed by thiamine-phosphate pyrophosphorylase: thiE, DM82_6068.
* Menaquinone => Menaquinol. Menaquinone + H+ + NADH <=> Menaquinol + NAD+ (R02964, EC 1.6.5.2). Catalysed by NAD(P)H dehydrogenase (quinone): DM82_2959, wrbA.
* NAD+ => NADP+. ATP + NAD+ <=> ADP + NADP+ (R00104, EC 2.7.1.23). Catalysed by NAD+ kinase: DM82_2503.
* Dihydrofolate <=> Folate. Dihydrofolate + NAD+ <=> Folate + NADH + H+ (R02235, EC 1.5.1.3). Catalysed by dihydrofolate reductase: DM82_2103.
* Folate => Tetrahydrofolate. Tetrahydrofolate + 2 NAD+ <=> Folate + 2 NADH + 2 H+ (R00937, EC 1.5.1.3). Catalysed by dihydrofolate reductase: DM82_2103.
* Tetrahydrofolate <=> THF-L-glutamate. ATP + Tetrahydrofolate + L-Glutamate <=> ADP + Orthophosphate + THF-L-glutamate (R00942, EC 6.3.2.17). Catalysed by dihydrofolate synthase / folylpolyglutamate synthase: folC.
* Folate => Tetrahydrofolate. Tetrahydrofolate + 2 NADP+ <=> Folate + 2 NADPH + 2 H+ (R00940, EC 1.5.1.3). Catalysed by dihydrofolate reductase: DM82_2103.
* Dihydrofolate <=> Folate. Dihydrofolate + NADP+ <=> Folate + NADPH + H+ (R02236, EC 1.5.1.3). Catalysed by dihydrofolate reductase: DM82_2103.
* UDP-glucuronate <=> UDP-D-galacturonate (R01385, EC 5.1.3.6). Catalysed by UDP-glucuronate 4-epimerase: DM82_3838.
* 4-Amino-5-hydroxymethyl-2-methylpyrimidine => 4-Amino-2-methyl-5-(phosphooxymethyl)pyrimidine. ATP + 4-Amino-5-hydroxymethyl-2-methylpyrimidine <=> ADP + 4-Amino-2-methyl-5-(phosphooxymethyl)pyrimidine (R03471, EC 2.7.1.49). Catalysed by hydroxymethylpyrimidine/phosphomethylpyrimidine kinase: thiD, DM82_2358.
* 5-(2-Hydroxyethyl)-4-methylthiazole => 4-Methyl-5-(2-phosphooxyethyl)thiazole. ATP + 5-(2-Hydroxyethyl)-4-methylthiazole <=> ADP + 4-Methyl-5-(2-phosphooxyethyl)thiazole (R04448, EC 2.7.1.50). Catalysed by hydroxyethylthiazole kinase: DM82_5307.
* Enzyme N6-(dihydrolipoyl)lysine <=> Enzyme N6-(lipoyl)lysine. Enzyme N6-(dihydrolipoyl)lysine + NAD+ <=> Enzyme N6-(lipoyl)lysine + NADH + H+ (R07618, EC 1.8.1.4). Catalysed by dihydrolipoyl dehydrogenase: lpdA (DM82_1037), lpdA (DM82_1902), lpdA (DM82_4061).
* Pyridoxal <=> Pyridoxal phosphate. ATP + Pyridoxal <=> ADP + Pyridoxal phosphate (R00174, EC 2.7.1.35). Catalysed by pyridoxine kinase: DM82_2017.
* L-Methionine => S-Adenosyl-L-methionine. Orthophosphate + Diphosphate + S-Adenosyl-L-methionine <=> ATP + L-Methionine + H2O (R00177, EC 2.5.1.6). Catalysed by S-adenosylmethionine synthetase: metK (DM82_3398).
* Nicotinamide => Nicotinate. Nicotinamide + H2O <=> Nicotinate + Ammonia (R01268, EC 3.5.1.19). Catalysed by nicotinamidase/pyrazinamidase: DM82_1596.
* Nicotinate => Nicotinate D-ribonucleotide. Nicotinate D-ribonucleotide + Diphosphate + ADP + Orthophosphate <=> Nicotinate + 5-Phospho-alpha-D-ribose 1-diphosphate + ATP + H2O + H+ (R01724, EC 6.3.4.21). Catalysed by nicotinate phosphoribosyltransferase: DM82_150, pncB (DM82_2082).
* Cob(I)alamin => Cobamide coenzyme. ATP + Cob(I)alamin <=> Triphosphate + Cobamide coenzyme (R01492, EC 2.5.1.17). Catalysed by cob(I)alamin adenosyltransferase: DM82_2513; cob(I)alamin adenosyltransferase: cobO.
* Biopterin => Tetrahydrobiopterin. Tetrahydrobiopterin + 2 NADP+ <=> Biopterin + 2 NADPH + 2 H+ (R01812, EC 1.5.1.33). Catalysed by pteridine reductase: DM82_3915.
* Pyridoxine <=> Pyridoxine phosphate. ATP + Pyridoxine <=> ADP + Pyridoxine phosphate (R01909, EC 2.7.1.35). Catalysed by pyridoxine kinase: DM82_2017.
* 3-(4-Hydroxyphenyl)pyruvate => Homogentisate. 3-(4-Hydroxyphenyl)pyruvate + Oxygen <=> Homogentisate + CO2 (R02521, EC 1.13.11.27). Catalysed by 4-hydroxyphenylpyruvate dioxygenase: hppD (DM82_2953).
* L-Cysteine => [Enzyme]-S-sulfanylcysteine. [Enzyme]-cysteine + L-Cysteine <=> [Enzyme]-S-sulfanylcysteine + L-Alanine (R07460, EC 2.8.1.7). Catalysed by cysteine desulfurase: iscS (DM82_1893).
* Reduced FMN => Dimethylbenzimidazole. Reduced FMN + Oxygen <=> Dimethylbenzimidazole + D-Erythrose 4-phosphate + H2O (R09083, EC 1.13.11.79). Catalysed by 5,6-dimethylbenzimidazole synthase: bluB (DM82_2401).
* Biopterin => 7,8-Dihydrobiopterin. 7,8-Dihydrobiopterin + NADP+ <=> Biopterin + NADPH + H+ (R12644, EC 1.5.1.33). Catalysed by pteridine reductase: DM82_3915.
* 7,8-Dihydrobiopterin => Tetrahydrobiopterin. Tetrahydrobiopterin + NADP+ <=> 7,8-Dihydrobiopterin + NADPH + H+ (R11765, EC 1.5.1.3, 1.5.1.33). Catalysed by dihydrofolate reductase: DM82_2103; pteridine reductase: DM82_3915.
* THF-polyglutamate <=> THF-polyglutamate. ATP + THF-polyglutamate(n) + L-Glutamate <=> ADP + Orthophosphate + THF-polyglutamate(n+1) (R04241, EC 6.3.2.17). Catalysed by dihydrofolate synthase / folylpolyglutamate synthase: folC.

Other genes on the map
* DM82_1974: SCP-2 sterol transfer family protein [K24843]

Modules complete in this genome
* Tetrahydrofolate biosynthesis, GTP => THF (M00126)
* Adenine ribonucleotide biosynthesis, IMP => ADP,ATP (M00049)
* Pyrimidine ribonucleotide biosynthesis, UMP => UDP/UTP,CDP/CTP (M00052)
* NAD biosynthesis, aspartate => quinolinate => NAD (M00115)
* Ubiquinone biosynthesis, prokaryotes, chorismate (+ polyprenyl-PP) => ubiquinol (M00117)
* Glutathione biosynthesis, glutamate => glutathione (M00118)
* Pantothenate biosynthesis, valine/L-aspartate => pantothenate (M00119)
* Coenzyme A biosynthesis, pantothenate => CoA (M00120)
* Heme biosynthesis, plants and bacteria, glutamate => heme (M00121)
* Cobalamin biosynthesis, cobyrinate a,c-diamide => cobalamin (M00122)
* Biotin biosynthesis, pimeloyl-ACP/CoA => biotin (M00123)
* Lipoic acid biosynthesis, plants and bacteria, octanoyl-ACP => dihydrolipoyl-E2/H (M00881)
* Molybdenum cofactor biosynthesis, GTP => molybdenum cofactor (M00880)
* Ubiquinone biosynthesis, O2-independent, prokaryotes, chorismate (+ polyprenyl-PP) => ubiquinol (M00989)
